# Cardiolipin Biosynthesis CL(i-12:0/14:0/a-15:0/i-16:0) (SMP0675899)

Organism: Rattus norvegicus
Category: Metabolite Pathway / Metabolic
Propagated by homology from SMP0231084

## Summary
Cardiolipin (CL) is an important component of the inner mitochondrial membrane where it constitutes about 20% of the total lipid composition. It is essential for the optimal function of numerous enzymes that are involved in mitochondrial energy metabolism (Wikipedia). Cardiolipin biosynthesis occurs mainly in the mitochondria, but there also exists an alternative synthesis route for CDP-diacylglycerol that takes place in the endoplasmic reticulum. This second route may supplement this pathway. All membrane-localized enzymes are coloured dark green in the image. First, dihydroxyacetone phosphate (or glycerone phosphate) from glycolysis is used by the cytosolic enzyme glycerol-3-phosphate dehydrogenase [NAD(+)] to synthesize sn-glycerol 3-phosphate. Second, the mitochondrial outer membrane enzyme glycerol-3-phosphate acyltransferase esterifies an acyl-group to the sn-1 position of sn-glycerol 3-phosphate to form 1-acyl-sn-glycerol 3-phosphate (lysophosphatidic acid or LPA). Third, the enzyme 1-acyl-sn-glycerol-3-phosphate acyltransferase converts LPA into phosphatidic acid (PA or 1,2-diacyl-sn-glycerol 3-phosphate) by esterifying an acyl-group to the sn-2 position of the glycerol backbone. PA is then transferred to the inner mitochondrial membrane to continue cardiolipin synthesis. Fourth, magnesium-dependent phosphatidate cytidylyltransferase catalyzes the conversion of PA into CDP-diacylglycerol. Fifth, CDP-diacylglycerol--glycerol-3-phosphate 3-phosphatidyltransferase synthesizes phosphatidylglycerophosphate (PGP). Sixth, phosphatidylglycerophosphatase and protein-tyrosine phosphatase dephosphorylates PGP to form phosphatidylglycerol (PG). Last, cardiolipin synthase catalyzes the synthesis of cardiolipin by transferring a phosphatidyl group from a second CDP-diacylglycerol to PG. It requires a divalent metal cation cofactor.

## References
PMID 15057822, PMID 22673903, PMID 15489334, PMID 15632090